Aliivibrio_sp_A31_bc75_testmultiplegenomes (TheMEMOLab/SalmonMicrobialGenomeAtlas_SMGA): Glutathione metabolism
Organism: an organism or community that the file does not name
5 reactions and 12 genes.
The model file names no subsystems; reactions are grouped by the subsystem or pathway that their identifiers have in BiGG, VMH, KEGG or MetaCyc, so a group may be only a fragment of its pathway.

1. glutathione NADP plus oxidoreductase, EC 1.6.4.2, 1.8.1.7
   NADP+ + 2 Reduced glutathione ⇌ H+ + NADPH + Oxidized glutathione  (cytosol)
   Genes: Aliivibrio_sp._A31_bc75__testmultiplegenomes.RAST.CDS.1962

2. glutathione gamma glutamylaminopeptidase, EC 2.3.2.2, 3.4.19.13
   H2O + Reduced glutathione ⇌ L-Glutamate + Cys Gly  (cytosol)
   Genes: Aliivibrio_sp._A31_bc75__testmultiplegenomes.RAST.CDS.4102

3. L cysteinylglycine dipeptidase, EC 3.4.11.1, 3.4.11.2, 3.4.11.23
   H2O + Cys Gly ⇌ Glycine + L-Cysteine  (cytosol)
   Genes: Aliivibrio_sp._A31_bc75__testmultiplegenomes.RAST.CDS.2485 or Aliivibrio_sp._A31_bc75__testmultiplegenomes.RAST.CDS.267 or Aliivibrio_sp._A31_bc75__testmultiplegenomes.RAST.CDS.528 or (Aliivibrio_sp._A31_bc75__testmultiplegenomes.RAST.CDS.2305 or Aliivibrio_sp._A31_bc75__testmultiplegenomes.RAST.CDS.2639) or Aliivibrio_sp._A31_bc75__testmultiplegenomes.RAST.CDS.267 or Aliivibrio_sp._A31_bc75__testmultiplegenomes.RAST.CDS.1266

4. L glutamate L cysteine gamma ligase ADP forming, EC 6.3.2.2
   ATP + L-Glutamate + L-Cysteine → H+ + ADP + Phosphate + Gamma-L-Glutamyl-L-cysteine  (cytosol)
   Genes: Aliivibrio_sp._A31_bc75__testmultiplegenomes.RAST.CDS.1339 or Aliivibrio_sp._A31_bc75__testmultiplegenomes.RAST.CDS.2438

5. gamma L glutamyl L cysteine glycine ligase ADP forming, EC 6.3.2.3
   ATP + Glycine + Gamma-L-Glutamyl-L-cysteine → H+ + ADP + Phosphate + Reduced glutathione  (cytosol)
   Genes: Aliivibrio_sp._A31_bc75__testmultiplegenomes.RAST.CDS.2441 or Aliivibrio_sp._A31_bc75__testmultiplegenomes.RAST.CDS.2330

Genes: Aliivibrio_sp._A31_bc75__testmultiplegenomes.RAST.CDS.1962, Aliivibrio_sp._A31_bc75__testmultiplegenomes.RAST.CDS.4102, Aliivibrio_sp._A31_bc75__testmultiplegenomes.RAST.CDS.2441, Aliivibrio_sp._A31_bc75__testmultiplegenomes.RAST.CDS.2330, Aliivibrio_sp._A31_bc75__testmultiplegenomes.RAST.CDS.1339, Aliivibrio_sp._A31_bc75__testmultiplegenomes.RAST.CDS.2438, Aliivibrio_sp._A31_bc75__testmultiplegenomes.RAST.CDS.2485, Aliivibrio_sp._A31_bc75__testmultiplegenomes.RAST.CDS.267, Aliivibrio_sp._A31_bc75__testmultiplegenomes.RAST.CDS.528, Aliivibrio_sp._A31_bc75__testmultiplegenomes.RAST.CDS.2305, Aliivibrio_sp._A31_bc75__testmultiplegenomes.RAST.CDS.2639, Aliivibrio_sp._A31_bc75__testmultiplegenomes.RAST.CDS.1266